GCA_010669225.1 (dienerlab/2026_strain_course), a genome-scale metabolic model of an organism or community that the file does not name: subsystems with one or two reactions (part 3 of 3)

- L-Glutamate + L-Aspartate4-semialdehyde ⇌ 2-Oxoglutarate + L-2,4-Diaminobutyrate in the cytosol. L-2,4-diaminobutyrate:2-oxoglutarate 4-aminotransferase (EC 2.6.1.76), encoded by CP048627_1_1276 or CP048627_1_730.
Subsystem: rhizobactin 1021 biosynthesis

- L-Glutamate + L-Aspartate4-semialdehyde ⇌ 2-Oxoglutarate + L-2,4-Diaminobutyrate in the cytosol. L-2,4-diaminobutyrate:2-oxoglutarate 4-aminotransferase (EC 2.6.1.76), encoded by CP048627_1_1276 or CP048627_1_730.
Subsystem: ectoine degradation

- L-Glutamate + L-Aspartate4-semialdehyde ⇌ 2-Oxoglutarate + L-2,4-Diaminobutyrate in the cytosol. L-2,4-diaminobutyrate:2-oxoglutarate 4-aminotransferase (EC 2.6.1.76), encoded by CP048627_1_1276 or CP048627_1_730.
Subsystem: baumannoferrin biosynthesis

- 4-Aminobutanal ⇌ H2O + 1-Pyrroline in the cytosol. rxn05118 (EC 2.6.1.82), encoded by CP048627_1_343.
Subsystem: putrescine degradation IV

- L-Glutamine + Glyceraldehyde3-phosphate + D-Ribulose5-phosphate → 3 H2O + Phosphate + H+ + Pyridoxal phosphate + L-Glutamate in the cytosol. Pyridoxal 5-phosphate synthase (EC 4.3.3.6), encoded by CP048627_1_2291 and CP048627_1_2292.
Subsystem: pyridoxal 5'-phosphate biosynthesis II

- Acetyl-CoA + carboxybiotin → Malonyl-CoA + BIOT in the cytosol. Acetyl-CoA carbon-dioxide ligase (EC 2.1.3.15), encoded by CP048627_1_6.
- Acetyl-CoA + Carboxybiotin-carboxyl-carrier protein → Malonyl-CoA + Holo-[carboxylase] in the cytosol. Acetyl-CoA:carbon-dioxide ligase (ADP-forming) (EC 2.1.3.15), encoded by CP048627_1_6.
Subsystem: candicidin biosynthesis

- Malonyl-CoA + ACP → CoA + Malonyl-acyl-carrierprotein- in the cytosol. Malonyl-CoA:[acyl-carrier-protein] S-malonyltransferase (EC 2.3.1.39), encoded by CP048627_1_574 or CP048627_1_575.
Subsystem: bryostatin biosynthesis

- Malonyl-CoA + ACP → CoA + Malonyl-acyl-carrierprotein- in the cytosol. Malonyl-CoA:[acyl-carrier-protein] S-malonyltransferase (EC 2.3.1.39), encoded by CP048627_1_574 or CP048627_1_575.
Subsystem: pederin biosynthesis

- Malonyl-CoA + ACP → CoA + Malonyl-acyl-carrierprotein- in the cytosol. Malonyl-CoA:[acyl-carrier-protein] S-malonyltransferase (EC 2.3.1.39), encoded by CP048627_1_574 or CP048627_1_575.
Subsystem: PWY-8438

- Malonyl-CoA + ACP → CoA + Malonyl-acyl-carrierprotein- in the cytosol. Malonyl-CoA:[acyl-carrier-protein] S-malonyltransferase (EC 2.3.1.39), encoded by CP048627_1_574 or CP048627_1_575.
Subsystem: mycobactin biosynthesis

- H+ + CO2 + Acetyl-CoA + 2 Reducedferredoxin ⇌ Pyruvate + CoA + 2 Oxidizedferredoxin in the cytosol. pyruvate ferredoxin oxidoreductase (EC 1.2.7.1), no gene assigned.
- 2 NADH + Crotonyl-CoA + 2 Oxidizedferredoxin → 2 NAD + Butyryl-CoA + 2 Reducedferredoxin in the cytosol. Butyryl-CoA dehydrogenase (Etf complex) (EC 1.3.1.109), encoded by CP048627_1_775.
Subsystem: pyruvate fermentation to butanoate

- H+ + CO2 + Acetyl-CoA + 2 Reducedferredoxin ⇌ Pyruvate + CoA + 2 Oxidizedferredoxin in the cytosol. pyruvate ferredoxin oxidoreductase (EC 1.2.7.1), no gene assigned.
Subsystem: pyruvate fermentation to acetone

- H+ + CO2 + Acetyl-CoA + 2 Reducedferredoxin ⇌ Pyruvate + CoA + 2 Oxidizedferredoxin in the cytosol. pyruvate ferredoxin oxidoreductase (EC 1.2.7.1), no gene assigned.
Subsystem: isopropanol biosynthesis (engineered)

- H+ + CO2 + Acetyl-CoA + 2 Reducedferredoxin ⇌ Pyruvate + CoA + 2 Oxidizedferredoxin in the cytosol. pyruvate ferredoxin oxidoreductase (EC 1.2.7.1), no gene assigned.
Subsystem: PWY-8189

- H+ + CO2 + Acetyl-CoA + 2 Reducedferredoxin ⇌ Pyruvate + CoA + 2 Oxidizedferredoxin in the cytosol. pyruvate ferredoxin oxidoreductase (EC 1.2.7.1), no gene assigned.
Subsystem: PWY-8275

- H+ + CO2 + Acetyl-CoA + 2 Reducedferredoxin ⇌ Pyruvate + CoA + 2 Oxidizedferredoxin in the cytosol. pyruvate ferredoxin oxidoreductase (EC 1.2.7.1), no gene assigned.
Subsystem: PYR-ACCOA-FROX

- NADP + (R)-3-Hydroxyacyl-CoA ⇌ H+ + NADPH + 3-Oxoacyl-CoA in the cytosol. (3R)-3-Hydroxyacyl-CoA:NADP+ oxidoreductase (EC 1.1.1.36), no gene assigned.
Subsystem: very long chain fatty acid biosynthesis I

- Base Q + tRNA guanine ⇌ H+ + Guanine + tRNA queuine in the cytosol. tRNA-guanine:queuine tRNA-ribosyltransferase (EC 2.4.2.29), encoded by CP048627_1_2143.
Subsystem: queuosine biosynthesis

- Base Q + tRNA guanine ⇌ H+ + Guanine + tRNA queuine in the cytosol. tRNA-guanine:queuine tRNA-ribosyltransferase (EC 2.4.2.29), encoded by CP048627_1_2143.
Subsystem: queuosine biosynthesis II (queuine salvage)

- Base Q + tRNA guanine ⇌ H+ + Guanine + tRNA queuine in the cytosol. tRNA-guanine:queuine tRNA-ribosyltransferase (EC 2.4.2.29), encoded by CP048627_1_2143.
Subsystem: queuosine biosynthesis III (queuosine salvage)

- UDP-N-acetylglucosamine + Undecaprenylphosphate ⇌ UMP + Undecaprenyl diphospho N-acetyl-glucosamine in the cytosol. UDP-N-acetyl-D-glucosamine:undecaprenyl-phosphate N-acetyl-D-glucosamine phosphotransferase (EC 2.7.8.33), encoded by CP048627_1_1893.
Subsystem: enterobacterial common antigen biosynthesis

- UDP-N-acetylglucosamine + Undecaprenylphosphate ⇌ UMP + Undecaprenyl diphospho N-acetyl-glucosamine in the cytosol. UDP-N-acetyl-D-glucosamine:undecaprenyl-phosphate N-acetyl-D-glucosamine phosphotransferase (EC 2.7.8.33), encoded by CP048627_1_1893.
Subsystem: Escherichia coli serotype O:86 O antigen biosynthesis

- UDP-N-acetylglucosamine + Undecaprenylphosphate ⇌ UMP + Undecaprenyl diphospho N-acetyl-glucosamine in the cytosol. UDP-N-acetyl-D-glucosamine:undecaprenyl-phosphate N-acetyl-D-glucosamine phosphotransferase (EC 2.7.8.33), encoded by CP048627_1_1893.
Subsystem: Escherichia coli serotype O:104 O antigen biosynthesis

- UDP-N-acetylglucosamine + Undecaprenylphosphate ⇌ UMP + Undecaprenyl diphospho N-acetyl-glucosamine in the cytosol. UDP-N-acetyl-D-glucosamine:undecaprenyl-phosphate N-acetyl-D-glucosamine phosphotransferase (EC 2.7.8.33), encoded by CP048627_1_1893.
Subsystem: Escherichia coli serotype O:9a O antigen biosynthesis

- UDP-N-acetylglucosamine + Undecaprenylphosphate ⇌ UMP + Undecaprenyl diphospho N-acetyl-glucosamine in the cytosol. UDP-N-acetyl-D-glucosamine:undecaprenyl-phosphate N-acetyl-D-glucosamine phosphotransferase (EC 2.7.8.33), encoded by CP048627_1_1893.
Subsystem: Escherichia coli serotype O:77/Salmonella enterica serotype O:6,14 O antigen biosynthesis

- UDP-N-acetylglucosamine + Undecaprenylphosphate ⇌ UMP + Undecaprenyl diphospho N-acetyl-glucosamine in the cytosol. UDP-N-acetyl-D-glucosamine:undecaprenyl-phosphate N-acetyl-D-glucosamine phosphotransferase (EC 2.7.8.33), encoded by CP048627_1_1893.
Subsystem: Salmonella enterica serotype O:18 O antigen biosynthesis

- UDP-N-acetylglucosamine + Undecaprenylphosphate ⇌ UMP + Undecaprenyl diphospho N-acetyl-glucosamine in the cytosol. UDP-N-acetyl-D-glucosamine:undecaprenyl-phosphate N-acetyl-D-glucosamine phosphotransferase (EC 2.7.8.33), encoded by CP048627_1_1893.
Subsystem: Salmonella enterica serotype O:6,7 O antigen biosynthesis

- UDP-N-acetylglucosamine + Undecaprenylphosphate ⇌ UMP + Undecaprenyl diphospho N-acetyl-glucosamine in the cytosol. UDP-N-acetyl-D-glucosamine:undecaprenyl-phosphate N-acetyl-D-glucosamine phosphotransferase (EC 2.7.8.33), encoded by CP048627_1_1893.
Subsystem: Escherichia coli serotype O:15 O antigen biosynthesis

- UDP-N-acetylglucosamine + Undecaprenylphosphate ⇌ UMP + Undecaprenyl diphospho N-acetyl-glucosamine in the cytosol. UDP-N-acetyl-D-glucosamine:undecaprenyl-phosphate N-acetyl-D-glucosamine phosphotransferase (EC 2.7.8.33), encoded by CP048627_1_1893.
Subsystem: Escherichia coli serotype O:7 O antigen biosynthesis

- UDP-N-acetylglucosamine + Undecaprenylphosphate ⇌ UMP + Undecaprenyl diphospho N-acetyl-glucosamine in the cytosol. UDP-N-acetyl-D-glucosamine:undecaprenyl-phosphate N-acetyl-D-glucosamine phosphotransferase (EC 2.7.8.33), encoded by CP048627_1_1893.
Subsystem: Escherichia coli serotype O:8 O antigen biosynthesis

- UDP-N-acetylglucosamine + Undecaprenylphosphate ⇌ UMP + Undecaprenyl diphospho N-acetyl-glucosamine in the cytosol. UDP-N-acetyl-D-glucosamine:undecaprenyl-phosphate N-acetyl-D-glucosamine phosphotransferase (EC 2.7.8.33), encoded by CP048627_1_1893.
Subsystem: Escherichia coli serotype O:55/Salmonella enterica serotype O:50 O antigen biosynthesis

- UDP-N-acetylglucosamine + Undecaprenylphosphate ⇌ UMP + Undecaprenyl diphospho N-acetyl-glucosamine in the cytosol. UDP-N-acetyl-D-glucosamine:undecaprenyl-phosphate N-acetyl-D-glucosamine phosphotransferase (EC 2.7.8.33), encoded by CP048627_1_1893.
Subsystem: Escherichia coli serotype O:56 O antigen biosynthesis

- UDP-N-acetylglucosamine + Undecaprenylphosphate ⇌ UMP + Undecaprenyl diphospho N-acetyl-glucosamine in the cytosol. UDP-N-acetyl-D-glucosamine:undecaprenyl-phosphate N-acetyl-D-glucosamine phosphotransferase (EC 2.7.8.33), encoded by CP048627_1_1893.
Subsystem: Escherichia coli serotype O:107 O antigen biosynthesis

- UDP-N-acetylglucosamine + Undecaprenylphosphate ⇌ UMP + Undecaprenyl diphospho N-acetyl-glucosamine in the cytosol. UDP-N-acetyl-D-glucosamine:undecaprenyl-phosphate N-acetyl-D-glucosamine phosphotransferase (EC 2.7.8.33), encoded by CP048627_1_1893.
Subsystem: Escherichia coli serotype O:117 O antigen biosynthesis

- UDP-N-acetylglucosamine + Undecaprenylphosphate ⇌ UMP + Undecaprenyl diphospho N-acetyl-glucosamine in the cytosol. UDP-N-acetyl-D-glucosamine:undecaprenyl-phosphate N-acetyl-D-glucosamine phosphotransferase (EC 2.7.8.33), encoded by CP048627_1_1893.
Subsystem: Escherichia coli serotype O:111/Salmonella enterica serotype O:35 O antigen biosynthesis

- UDP-N-acetylglucosamine + Undecaprenylphosphate ⇌ UMP + Undecaprenyl diphospho N-acetyl-glucosamine in the cytosol. UDP-N-acetyl-D-glucosamine:undecaprenyl-phosphate N-acetyl-D-glucosamine phosphotransferase (EC 2.7.8.33), encoded by CP048627_1_1893.
Subsystem: Escherichia coli serotype O:128 O antigen biosynthesis

- UDP-N-acetylglucosamine + Undecaprenylphosphate ⇌ UMP + Undecaprenyl diphospho N-acetyl-glucosamine in the cytosol. UDP-N-acetyl-D-glucosamine:undecaprenyl-phosphate N-acetyl-D-glucosamine phosphotransferase (EC 2.7.8.33), encoded by CP048627_1_1893.
Subsystem: Escherichia coli serotype O:157/Salmonella enterica serotype O:30 O antigen biosynthesis

- UDP-N-acetylglucosamine + Undecaprenylphosphate ⇌ UMP + Undecaprenyl diphospho N-acetyl-glucosamine in the cytosol. UDP-N-acetyl-D-glucosamine:undecaprenyl-phosphate N-acetyl-D-glucosamine phosphotransferase (EC 2.7.8.33), encoded by CP048627_1_1893.
Subsystem: Escherichia coli serotype O:152 O antigen biosynthesis

- UDP-N-acetylglucosamine + Undecaprenylphosphate ⇌ UMP + Undecaprenyl diphospho N-acetyl-glucosamine in the cytosol. UDP-N-acetyl-D-glucosamine:undecaprenyl-phosphate N-acetyl-D-glucosamine phosphotransferase (EC 2.7.8.33), encoded by CP048627_1_1893.
Subsystem: Salmonella enterica serotype O:13 O antigen biosynthesis

- UDP-N-acetylglucosamine + Undecaprenylphosphate ⇌ UMP + Undecaprenyl diphospho N-acetyl-glucosamine in the cytosol. UDP-N-acetyl-D-glucosamine:undecaprenyl-phosphate N-acetyl-D-glucosamine phosphotransferase (EC 2.7.8.33), encoded by CP048627_1_1893.
Subsystem: Escherichia coli serotype O:127 O antigen biosynthesis

- UDP-N-acetylglucosamine + Undecaprenylphosphate ⇌ UMP + Undecaprenyl diphospho N-acetyl-glucosamine in the cytosol. UDP-N-acetyl-D-glucosamine:undecaprenyl-phosphate N-acetyl-D-glucosamine phosphotransferase (EC 2.7.8.33), encoded by CP048627_1_1893.
Subsystem: Shigella boydii serotype 6 O antigen biosynthesis

- UDP-N-acetylglucosamine + Undecaprenylphosphate ⇌ UMP + Undecaprenyl diphospho N-acetyl-glucosamine in the cytosol. UDP-N-acetyl-D-glucosamine:undecaprenyl-phosphate N-acetyl-D-glucosamine phosphotransferase (EC 2.7.8.33), encoded by CP048627_1_1893.
Subsystem: Escherichia coli serotype O:169 O antigen biosynthesis

- UDP-N-acetylglucosamine + Undecaprenylphosphate ⇌ UMP + Undecaprenyl diphospho N-acetyl-glucosamine in the cytosol. UDP-N-acetyl-D-glucosamine:undecaprenyl-phosphate N-acetyl-D-glucosamine phosphotransferase (EC 2.7.8.33), encoded by CP048627_1_1893.
Subsystem: Escherichia coli serotype O:183/Shigella boydii serotype O:10 O antigen biosynthesis

- UDP-N-acetylglucosamine + Undecaprenylphosphate ⇌ UMP + Undecaprenyl diphospho N-acetyl-glucosamine in the cytosol. UDP-N-acetyl-D-glucosamine:undecaprenyl-phosphate N-acetyl-D-glucosamine phosphotransferase (EC 2.7.8.33), encoded by CP048627_1_1893.
Subsystem: Escherichia coli serotype O:21/Salmonella enterica serotype O:38 O antigen biosynthesis

- UDP-N-acetylglucosamine + Undecaprenylphosphate ⇌ UMP + Undecaprenyl diphospho N-acetyl-glucosamine in the cytosol. UDP-N-acetyl-D-glucosamine:undecaprenyl-phosphate N-acetyl-D-glucosamine phosphotransferase (EC 2.7.8.33), encoded by CP048627_1_1893.
Subsystem: Salmonella enterica serotype O:39 O antigen biosynthesis

- UDP-N-acetylglucosamine + Undecaprenylphosphate ⇌ UMP + Undecaprenyl diphospho N-acetyl-glucosamine in the cytosol. UDP-N-acetyl-D-glucosamine:undecaprenyl-phosphate N-acetyl-D-glucosamine phosphotransferase (EC 2.7.8.33), encoded by CP048627_1_1893.
Subsystem: Escherichia coli serotype O:71/Salmonella enterica serotype O:28ac O antigen biosynthesis

- UDP-N-acetylglucosamine + Undecaprenylphosphate ⇌ UMP + Undecaprenyl diphospho N-acetyl-glucosamine in the cytosol. UDP-N-acetyl-D-glucosamine:undecaprenyl-phosphate N-acetyl-D-glucosamine phosphotransferase (EC 2.7.8.33), encoded by CP048627_1_1893.
Subsystem: Escherichia coli serotype O:51/Salmonella enterica serotype O:57 O antigen biosynthesis

- UDP-N-acetylglucosamine + Undecaprenylphosphate ⇌ UMP + Undecaprenyl diphospho N-acetyl-glucosamine in the cytosol. UDP-N-acetyl-D-glucosamine:undecaprenyl-phosphate N-acetyl-D-glucosamine phosphotransferase (EC 2.7.8.33), encoded by CP048627_1_1893.
Subsystem: Escherichia coli serotype O:177 O antigen biosynthesis

- UDP-N-acetylglucosamine + Undecaprenylphosphate ⇌ UMP + Undecaprenyl diphospho N-acetyl-glucosamine in the cytosol. UDP-N-acetyl-D-glucosamine:undecaprenyl-phosphate N-acetyl-D-glucosamine phosphotransferase (EC 2.7.8.33), encoded by CP048627_1_1893.
Subsystem: Escherichia coli serotype O:9 O antigen biosynthesis

- UDP-N-acetylglucosamine + Undecaprenylphosphate ⇌ UMP + Undecaprenyl diphospho N-acetyl-glucosamine in the cytosol. UDP-N-acetyl-D-glucosamine:undecaprenyl-phosphate N-acetyl-D-glucosamine phosphotransferase (EC 2.7.8.33), encoded by CP048627_1_1893.
Subsystem: Escherichia coli serotype O:2 O antigen biosynthesis

- UDP-N-acetylglucosamine + Undecaprenylphosphate ⇌ UMP + Undecaprenyl diphospho N-acetyl-glucosamine in the cytosol. UDP-N-acetyl-D-glucosamine:undecaprenyl-phosphate N-acetyl-D-glucosamine phosphotransferase (EC 2.7.8.33), encoded by CP048627_1_1893.
Subsystem: Escherichia coli serotype O:50 O antigen biosynthesis

- UDP-N-acetylglucosamine + Undecaprenylphosphate ⇌ UMP + Undecaprenyl diphospho N-acetyl-glucosamine in the cytosol. UDP-N-acetyl-D-glucosamine:undecaprenyl-phosphate N-acetyl-D-glucosamine phosphotransferase (EC 2.7.8.33), encoded by CP048627_1_1893.
Subsystem: Escherichia coli serotype O:149/Shigella boydii serotype O1 O antigen biosynthesis

- UDP-N-acetylglucosamine + Undecaprenylphosphate ⇌ UMP + Undecaprenyl diphospho N-acetyl-glucosamine in the cytosol. UDP-N-acetyl-D-glucosamine:undecaprenyl-phosphate N-acetyl-D-glucosamine phosphotransferase (EC 2.7.8.33), encoded by CP048627_1_1893.
Subsystem: Escherichia coli serotype O:52 O antigen biosynthesis

- UDP-N-acetylglucosamine + Undecaprenylphosphate ⇌ UMP + Undecaprenyl diphospho N-acetyl-glucosamine in the cytosol. UDP-N-acetyl-D-glucosamine:undecaprenyl-phosphate N-acetyl-D-glucosamine phosphotransferase (EC 2.7.8.33), encoded by CP048627_1_1893.
Subsystem: Escherichia coli serotype O:49 O antigen biosynthesis

- UDP-N-acetylglucosamine + Undecaprenylphosphate ⇌ UMP + Undecaprenyl diphospho N-acetyl-glucosamine in the cytosol. UDP-N-acetyl-D-glucosamine:undecaprenyl-phosphate N-acetyl-D-glucosamine phosphotransferase (EC 2.7.8.33), encoded by CP048627_1_1893.
Subsystem: H. pylori 26695 O-antigen biosynthesis

- L-alanine-D-glutamate ⇌ L-alanine-L-glutamate in the cytosol. L-alanyl-gamma-glutamate epimerase (EC 5.1.1.20), encoded by CP048627_1_1750.
Subsystem: nitrogen fixation I (ferredoxin)

- L-alanine-D-glutamate ⇌ L-alanine-L-glutamate in the cytosol. L-alanyl-gamma-glutamate epimerase (EC 5.1.1.20), encoded by CP048627_1_1750.
Subsystem: nitrogen fixation II (flavodoxin)

- NAD + L-Galactonate ⇌ H+ + NADH + D-Tagaturonate in the cytosol. L-galactonate oxidoreductase (EC 1.1.1.414), encoded by CP048627_1_326.
Subsystem: L-galactonate degradation

- ATP + Glycerate → H+ + ADP + 2-Phospho-D-glycerate in the cytosol. ATP:(R)-glycerate 2-phosphotransferase (EC 2.7.1.165), encoded by CP048627_1_191.
Subsystem: D-glucarate degradation I

- ATP + Glycerate → H+ + ADP + 2-Phospho-D-glycerate in the cytosol. ATP:(R)-glycerate 2-phosphotransferase (EC 2.7.1.165), encoded by CP048627_1_191.
Subsystem: 2-deoxy-D-ribose degradation II

- ATP + Glycerate → H+ + ADP + 2-Phospho-D-glycerate in the cytosol. ATP:(R)-glycerate 2-phosphotransferase (EC 2.7.1.165), encoded by CP048627_1_191.
Subsystem: 2-O-alpha-mannosyl-D-glycerate degradation

- H+ + Acetyl-CoA + Malonyl-acyl-carrierprotein- → CO2 + CoA + Acetoacetyl-ACP in the cytosol. beta-ketoacyl-ACP synthase (2) (EC 2.3.1.180), encoded by CP048627_1_572.
Subsystem: creatinine degradation III

- H+ + Malonyl-acyl-carrierprotein- → CO2 + Acetyl-ACP in the cytosol. malonyl-[acyl-carrier-protein] carboxy-lyase (EC 2.3.1.-, 2.3.1.41, 4.1.1.-), no gene assigned.
Subsystem: malonate degradation I (biotin-independent)

- NAD + Choline → H+ + NADH + Betaine aldehyde in the cytosol. choline dehydrogenase (EC 1.1.1.1), encoded by CP048627_1_224 or CP048627_1_28.
Subsystem: glycine betaine biosynthesis II (Gram-positive bacteria)

- NAD + 6-Phospho-D-gluconate → CO2 + NADH + D-Ribulose5-phosphate in the cytosol. rxn11040 (EC 1.1.1.44), encoded by CP048627_1_2355.
Subsystem: L-arginine degradation VII (arginase 3 pathway)

- NAD + 6-Phospho-D-gluconate → CO2 + NADH + D-Ribulose5-phosphate in the cytosol. rxn11040 (EC 1.1.1.44), encoded by CP048627_1_2355.
Subsystem: L-ornithine degradation I (L-proline biosynthesis)

- NAD + 6-Phospho-D-gluconate → CO2 + NADH + D-Ribulose5-phosphate in the cytosol. rxn11040 (EC 1.1.1.44), encoded by CP048627_1_2355.
Subsystem: L-proline biosynthesis II (from arginine)

- ATP + H2CO3 + Geranoyl-CoA ⇌ Phosphate + H+ + ADP + Isohexenyl-glutaconyl-CoA in the cytosol. geranoyl-CoA:carbon-dioxide ligase (ADP-forming) (EC 6.4.1.5), encoded by CP048627_1_1930.
Subsystem: cis-genanyl-CoA degradation

- 4 H+ [cytosol] + O2 [cytosol] + 2 Ubiquinol-8 [cytosol] → 2 H2O [cytosol] + 4 H+ [extracellular space] + 2 Ubiquinone-8 [cytosol]. ubiquinol oxidase (EC 7.1.1.7), encoded by CP048627_1_198 and CP048627_1_199.
Subsystem: pyruvate to cytochrome bd oxidase electron transfer

- 4 H+ [cytosol] + O2 [cytosol] + 2 Ubiquinol-8 [cytosol] → 2 H2O [cytosol] + 4 H+ [extracellular space] + 2 Ubiquinone-8 [cytosol]. ubiquinol oxidase (EC 7.1.1.7), encoded by CP048627_1_198 and CP048627_1_199.
Subsystem: NADH to cytochrome bd oxidase electron transfer I

- 4 H+ [cytosol] + O2 [cytosol] + 2 Ubiquinol-8 [cytosol] → 2 H2O [cytosol] + 4 H+ [extracellular space] + 2 Ubiquinone-8 [cytosol]. ubiquinol oxidase (EC 7.1.1.7), encoded by CP048627_1_198 and CP048627_1_199.
Subsystem: NADH to cytochrome bd oxidase electron transfer II

- ATP + L-Cysteine + 4-phosphopantothenate → PPi + 2 H+ + AMP + (R)-4'-Phosphopantothenoyl-L-cysteine in the cytosol. (R)-4'-Phosphopantothenate:L-cysteine ligase (EC 6.3.2.5), encoded by CP048627_1_1305.
Subsystem: taurine biosynthesis II

- H+ + Nonaprenyl-4-hydroxybenzoate → CO2 + 2-nonaprenylphenol in the cytosol. Phenylacrylic acid decarboxylase (EC 4.1.1.98), encoded by CP048627_1_548.
Subsystem: ubiquinol-9 biosynthesis (prokaryotic)

- H+ + Nonaprenyl-4-hydroxybenzoate → CO2 + 2-nonaprenylphenol in the cytosol. Phenylacrylic acid decarboxylase (EC 4.1.1.98), encoded by CP048627_1_548.
Subsystem: plastoquinol-9 biosynthesis II

- H2O + 2-amino-2-deoxyisochorismic acid → H+ + Pyruvate + trans-2,3-dihydro-3-hydroxyanthranilic acid in the cytosol. phenazine-1-carboxylic acid synthesis, step 2 (EC 1.1.1.399), encoded by CP048627_1_1934 or CP048627_1_837 or CP048627_1_453.
- L-Glutamate + 2-Amino-2-deoxyisochorismate ⇌ H+ + L-Glutamine + Chorismate in the cytosol. (2S)-2-amino-4-deoxychorismate:L-glutamate aminotransferase (EC 2.6.1.86), encoded by CP048627_1_2431.
Subsystem: phenazine-1-carboxylate biosynthesis

- H2O + 2-amino-2-deoxyisochorismic acid → H+ + Pyruvate + trans-2,3-dihydro-3-hydroxyanthranilic acid in the cytosol. phenazine-1-carboxylic acid synthesis, step 2 (EC 1.1.1.399), encoded by CP048627_1_1934 or CP048627_1_837 or CP048627_1_453.
Subsystem: validamycin biosynthesis

- H2O + 2-amino-2-deoxyisochorismic acid → H+ + Pyruvate + trans-2,3-dihydro-3-hydroxyanthranilic acid in the cytosol. phenazine-1-carboxylic acid synthesis, step 2 (EC 1.1.1.399), encoded by CP048627_1_1934 or CP048627_1_837 or CP048627_1_453.
Subsystem: L-rhamnose degradation III

- H2O + 2-amino-2-deoxyisochorismic acid → H+ + Pyruvate + trans-2,3-dihydro-3-hydroxyanthranilic acid in the cytosol. phenazine-1-carboxylic acid synthesis, step 2 (EC 1.1.1.399), encoded by CP048627_1_1934 or CP048627_1_837 or CP048627_1_453.
Subsystem: indolmycin biosynthesis

- H2O + 2-amino-2-deoxyisochorismic acid → H+ + Pyruvate + trans-2,3-dihydro-3-hydroxyanthranilic acid in the cytosol. phenazine-1-carboxylic acid synthesis, step 2 (EC 1.1.1.399), encoded by CP048627_1_1934 or CP048627_1_837 or CP048627_1_453.
Subsystem: 2-methylpropene degradation

- H2O + 2-amino-2-deoxyisochorismic acid → H+ + Pyruvate + trans-2,3-dihydro-3-hydroxyanthranilic acid in the cytosol. phenazine-1-carboxylic acid synthesis, step 2 (EC 1.1.1.399), encoded by CP048627_1_1934 or CP048627_1_837 or CP048627_1_453.
Subsystem: methyl tert-butyl ether degradation

- H2O + 2-amino-2-deoxyisochorismic acid → H+ + Pyruvate + trans-2,3-dihydro-3-hydroxyanthranilic acid in the cytosol. phenazine-1-carboxylic acid synthesis, step 2 (EC 1.1.1.399), encoded by CP048627_1_1934 or CP048627_1_837 or CP048627_1_453.
Subsystem: D-threitol degradation

- H2O + 2-amino-2-deoxyisochorismic acid → H+ + Pyruvate + trans-2,3-dihydro-3-hydroxyanthranilic acid in the cytosol. phenazine-1-carboxylic acid synthesis, step 2 (EC 1.1.1.399), encoded by CP048627_1_1934 or CP048627_1_837 or CP048627_1_453.
Subsystem: L-threitol degradation

- H2O + 2-amino-2-deoxyisochorismic acid → H+ + Pyruvate + trans-2,3-dihydro-3-hydroxyanthranilic acid in the cytosol. phenazine-1-carboxylic acid synthesis, step 2 (EC 1.1.1.399), encoded by CP048627_1_1934 or CP048627_1_837 or CP048627_1_453.
Subsystem: erythritol degradation II

- H2O + 2-amino-2-deoxyisochorismic acid → H+ + Pyruvate + trans-2,3-dihydro-3-hydroxyanthranilic acid in the cytosol. phenazine-1-carboxylic acid synthesis, step 2 (EC 1.1.1.399), encoded by CP048627_1_1934 or CP048627_1_837 or CP048627_1_453.
Subsystem: erythritol degradation I

- H2O + 2-amino-2-deoxyisochorismic acid → H+ + Pyruvate + trans-2,3-dihydro-3-hydroxyanthranilic acid in the cytosol. phenazine-1-carboxylic acid synthesis, step 2 (EC 1.1.1.399), encoded by CP048627_1_1934 or CP048627_1_837 or CP048627_1_453.
Subsystem: D-apionate degradation II (RLP decarboxylase)

- H2O + 2-amino-2-deoxyisochorismic acid → H+ + Pyruvate + trans-2,3-dihydro-3-hydroxyanthranilic acid in the cytosol. phenazine-1-carboxylic acid synthesis, step 2 (EC 1.1.1.399), encoded by CP048627_1_1934 or CP048627_1_837 or CP048627_1_453.
Subsystem: D-apionate degradation I (xylose isomerase family decarboxylase)

- H2O + 2-amino-2-deoxyisochorismic acid → H+ + Pyruvate + trans-2,3-dihydro-3-hydroxyanthranilic acid in the cytosol. phenazine-1-carboxylic acid synthesis, step 2 (EC 1.1.1.399), encoded by CP048627_1_1934 or CP048627_1_837 or CP048627_1_453.
- L-Glutamate + 2-Amino-2-deoxyisochorismate ⇌ H+ + L-Glutamine + Chorismate in the cytosol. (2S)-2-amino-4-deoxychorismate:L-glutamate aminotransferase (EC 2.6.1.86), encoded by CP048627_1_2431.
Subsystem: diazepinomicin biosynthesis

- Pyruvate + Putrescine ⇌ L-Alanine + 4-Aminobutanal in the cytosol. putrescine:pyruvate aminotransferase (EC 2.6.1.113), encoded by CP048627_1_730.
Subsystem: putrescine degradation V

- L-Methionine + 2-Oxo acid ⇌ H+ + 4-methylthio 2-oxobutyrate + L-Amino acid in the cytosol. L-methionine:2-oxo-acid aminotransferase (EC 2.6.1.88), encoded by CP048627_1_118.
Subsystem: dimethylsulfoniopropanoate biosynthesis III (algae and phytoplankton)

- L-Methionine + 2-Oxo acid ⇌ H+ + 4-methylthio 2-oxobutyrate + L-Amino acid in the cytosol. L-methionine:2-oxo-acid aminotransferase (EC 2.6.1.88), encoded by CP048627_1_118.
Subsystem: ethylene biosynthesis III (microbes)

- (2R)-2-hydroxy-4-oxopentanedioate ⇌ Pyruvate + Glyoxalate in the cytosol. D-4-Hydroxy-2-oxoglutarate glyoxylate-lyase (EC 4.1.1.112), encoded by CP048627_1_1512 or CP048627_1_1728 or CP048627_1_1908.
Subsystem: D-glucosaminate degradation

- ADP + (6S)-6-beta-Hydroxy-1,4,5,6-tetrahydronicotinamide-adenine dinucleotide 2'-phosphate → Phosphate + 3 H+ + AMP + NADPH in the cytosol. ADP-dependent NAD(P)H-hydrate dehydratase (EC 4.2.1.136), encoded by CP048627_1_1761.
- ADP + (6S)-6-beta-Hydroxy-1,4,5,6-tetrahydronicotinamide-adenine dinucleotide → Phosphate + 2 H+ + AMP + NADH in the cytosol. ADP-dependent NAD(P)H-hydrate dehydratase (EC 4.2.1.136), encoded by CP048627_1_1761.
Subsystem: NADH repair (prokaryotes)

- ADP + (6S)-6-beta-Hydroxy-1,4,5,6-tetrahydronicotinamide-adenine dinucleotide 2'-phosphate → Phosphate + 3 H+ + AMP + NADPH in the cytosol. ADP-dependent NAD(P)H-hydrate dehydratase (EC 4.2.1.136), encoded by CP048627_1_1761.
- ADP + (6S)-6-beta-Hydroxy-1,4,5,6-tetrahydronicotinamide-adenine dinucleotide → Phosphate + 2 H+ + AMP + NADH in the cytosol. ADP-dependent NAD(P)H-hydrate dehydratase (EC 4.2.1.136), encoded by CP048627_1_1761.
Subsystem: NADPH repair (prokaryotes)

- Acetyl-CoA + Succinate ⇌ Acetate + Succinyl-CoA in the cytosol. RXN-8807 (EC 2.8.3.18), encoded by CP048627_1_1935.
Subsystem: acetate formation from acetyl-CoA (succinate)

- Acetyl-CoA + Succinate ⇌ Acetate + Succinyl-CoA in the cytosol. RXN-8807 (EC 2.8.3.18), encoded by CP048627_1_1935.
- 2 NADH + Crotonyl-CoA + 2 Oxidizedferredoxin → 2 NAD + Butyryl-CoA + 2 Reducedferredoxin in the cytosol. Butyryl-CoA dehydrogenase (Etf complex) (EC 1.3.1.109), encoded by CP048627_1_775.
Subsystem: succinate fermentation to butanoate

- L-Cysteine + a [ThiI sulfur-carrier protein]-L-cysteine → L-Alanine + a ThiI persulfide in the cytosol. RXN-9787 (EC 2.8.1.7), encoded by CP048627_1_1516.
- 2 Reducedferredoxin + a ThiI persulfide + Adenylated-ThiS-Proteins → AMP + 2 Oxidizedferredoxin + a [ThiI sulfur-carrier protein]-L-cysteine + C-terminal Gly-NH-CH(2)-C(O)SH residue in the cytosol. RXN-9788 (EC 2.8.1.7), encoded by CP048627_1_1516.
Subsystem: [2Fe-2S] iron-sulfur cluster biosynthesis

- L-Cysteine + a [ThiI sulfur-carrier protein]-L-cysteine → L-Alanine + a ThiI persulfide in the cytosol. RXN-9787 (EC 2.8.1.7), encoded by CP048627_1_1516.
- 2 Reducedferredoxin + a ThiI persulfide + Adenylated-ThiS-Proteins → AMP + 2 Oxidizedferredoxin + a [ThiI sulfur-carrier protein]-L-cysteine + C-terminal Gly-NH-CH(2)-C(O)SH residue in the cytosol. RXN-9788 (EC 2.8.1.7), encoded by CP048627_1_1516.
Subsystem: tRNA-uridine 2-thiolation and selenation (bacteria)

- L-Cysteine + a [ThiI sulfur-carrier protein]-L-cysteine → L-Alanine + a ThiI persulfide in the cytosol. RXN-9787 (EC 2.8.1.7), encoded by CP048627_1_1516.
- 2 Reducedferredoxin + a ThiI persulfide + Adenylated-ThiS-Proteins → AMP + 2 Oxidizedferredoxin + a [ThiI sulfur-carrier protein]-L-cysteine + C-terminal Gly-NH-CH(2)-C(O)SH residue in the cytosol. RXN-9788 (EC 2.8.1.7), encoded by CP048627_1_1516.
Subsystem: bis(guanylyl molybdopterin) cofactor sulfurylation

- L-Cysteine + a [ThiI sulfur-carrier protein]-L-cysteine → L-Alanine + a ThiI persulfide in the cytosol. RXN-9787 (EC 2.8.1.7), encoded by CP048627_1_1516.
- 2 Reducedferredoxin + a ThiI persulfide + Adenylated-ThiS-Proteins → AMP + 2 Oxidizedferredoxin + a [ThiI sulfur-carrier protein]-L-cysteine + C-terminal Gly-NH-CH(2)-C(O)SH residue in the cytosol. RXN-9788 (EC 2.8.1.7), encoded by CP048627_1_1516.
Subsystem: cytidylyl molybdenum cofactor sulfurylation

- L-Cysteine + a [ThiI sulfur-carrier protein]-L-cysteine → L-Alanine + a ThiI persulfide in the cytosol. RXN-9787 (EC 2.8.1.7), encoded by CP048627_1_1516.
- 2 Reducedferredoxin + a ThiI persulfide + Adenylated-ThiS-Proteins → AMP + 2 Oxidizedferredoxin + a [ThiI sulfur-carrier protein]-L-cysteine + C-terminal Gly-NH-CH(2)-C(O)SH residue in the cytosol. RXN-9788 (EC 2.8.1.7), encoded by CP048627_1_1516.
Subsystem: L-alanine biosynthesis III

- Choline → Acetaldehyde + (CH3)3N in the cytosol. choline trimethylamine-lyase (acetaldehyde-forming) (EC 4.3.99.4), encoded by CP048627_1_562 or CP048627_1_829.
Subsystem: choline degradation III

- S-Adenosyl-L-methionine + NADH + AIR → Phosphate + H+ + NH3 + NAD + L-Methionine + Formate + 5'-Deoxyadenosine + 5-hydroxybenzimidazole in the cytosol. 5-hydroxybenzimidazole synthase (EC 4.1.99.23), encoded by CP048627_1_182.
Subsystem: 5,6-dimethylbenzimidazole biosynthesis II (anaerobic)

- S-Adenosyl-L-methionine + NADH + AIR → Phosphate + H+ + NH3 + NAD + L-Methionine + Formate + 5'-Deoxyadenosine + 5-hydroxybenzimidazole in the cytosol. 5-hydroxybenzimidazole synthase (EC 4.1.99.23), encoded by CP048627_1_182.
Subsystem: PWY-8095

- S-Adenosyl-L-methionine + NADH + AIR → Phosphate + H+ + NH3 + NAD + L-Methionine + Formate + 5'-Deoxyadenosine + 5-hydroxybenzimidazole in the cytosol. 5-hydroxybenzimidazole synthase (EC 4.1.99.23), encoded by CP048627_1_182.
Subsystem: PWY-8096

- S-Adenosyl-L-methionine + NADH + AIR → Phosphate + H+ + NH3 + NAD + L-Methionine + Formate + 5'-Deoxyadenosine + 5-hydroxybenzimidazole in the cytosol. 5-hydroxybenzimidazole synthase (EC 4.1.99.23), encoded by CP048627_1_182.
Subsystem: PWY-8097

- H+ + NADH + 12-alpha-hydroxy-3 oxochol-4-enoate → NAD + (5beta,12alpha)-12-hydroxy-3-oxocholan-24-oate in the cytosol. rxn43871_c0 (EC 1.3.1.114), encoded by CP048627_1_1071.
- H+ + NADH + 3-oxochol-4-en-24-oate-c0 → NAD + 3-Oxo-5beta-cholanate in the cytosol. 3-dehydro-bile acid Δ4,6-reductase (EC 1.3.1.114), encoded by CP048627_1_1071.
Subsystem: BAI-PWY

- H+ + NADH + 12-alpha-hydroxy-3 oxochol-4-enoate → NAD + (5beta,12alpha)-12-hydroxy-3-oxocholan-24-oate in the cytosol. rxn43871_c0 (EC 1.3.1.114), encoded by CP048627_1_1071.
- H+ + NADH + 3-oxochol-4-en-24-oate-c0 → NAD + 3-Oxo-5beta-cholanate in the cytosol. 3-dehydro-bile acid Δ4,6-reductase (EC 1.3.1.114), encoded by CP048627_1_1071.
Subsystem: bile acid 7alpha-dehydroxylation

- H+ + NADH + 12-alpha-hydroxy-3 oxochol-4-enoate → NAD + (5beta,12alpha)-12-hydroxy-3-oxocholan-24-oate in the cytosol. rxn43871_c0 (EC 1.3.1.114), encoded by CP048627_1_1071.
- H+ + NADH + 3-oxochol-4-en-24-oate-c0 → NAD + 3-Oxo-5beta-cholanate in the cytosol. 3-dehydro-bile acid Δ4,6-reductase (EC 1.3.1.114), encoded by CP048627_1_1071.
Subsystem: bile acid 7beta-dehydroxylation

- H2O + 2-iminiopropanoate → Pyruvate + NH3 in the cytosol. 2-iminopropanoate deaminase (EC 3.5.99.10), no gene assigned.
Subsystem: PWY-8431

- H2O + 2-iminiopropanoate → Pyruvate + NH3 in the cytosol. 2-iminopropanoate deaminase (EC 3.5.99.10), no gene assigned.
Subsystem: D-serine degradation

- H2O + 2-iminiopropanoate → Pyruvate + NH3 in the cytosol. 2-iminopropanoate deaminase (EC 3.5.99.10), no gene assigned.
Subsystem: L-tryptophan degradation II (via pyruvate)

- 2 NADH + Crotonyl-CoA + 2 Oxidizedferredoxin → 2 NAD + Butyryl-CoA + 2 Reducedferredoxin in the cytosol. Butyryl-CoA dehydrogenase (Etf complex) (EC 1.3.1.109), encoded by CP048627_1_775.
Subsystem: L-lysine fermentation to acetate and butanoate

- 2 NADH + Crotonyl-CoA + 2 Oxidizedferredoxin → 2 NAD + Butyryl-CoA + 2 Reducedferredoxin in the cytosol. Butyryl-CoA dehydrogenase (Etf complex) (EC 1.3.1.109), encoded by CP048627_1_775.
Subsystem: gallate degradation III (anaerobic)

- H+ + NADH + 2 NADP + 2 Reducedferredoxin → NAD + 2 NADPH + 2 Oxidizedferredoxin in the cytosol. Coupled NADP reduction via ferredoxin and NADH (Nfn) (EC 1.6.1.4), encoded by CP048627_1_1947.
Subsystem: NADP-RED-FD-NADH

- 2 NAD + L-Lactate + 2 Reducedferredoxin → Pyruvate + 2 NADH + 2 Oxidizedferredoxin in the cytosol. LDH-Etf complex (electron bifurcating) (EC 1.1.1.436), encoded by CP048627_1_774 and CP048627_1_775 and CP048627_1_776.
- 2 NAD + 2 Reducedferredoxin + D-Lactate → Pyruvate + 2 NADH + 2 Oxidizedferredoxin in the cytosol. LDH-Etf complex (electron bifurcating) (EC 1.1.1.436), encoded by CP048627_1_774 and CP048627_1_775 and CP048627_1_776.
Subsystem: LDH-ETF-PWY

- 9 H2O + Xylan-b-1-4-e0 → 10 Xylose in the extracellular space. Extracellular xylooligosaccharide degradation (EC 3.2.1.37), encoded by CP048627_1_417.
Subsystem: (1,4)-beta-D-xylan degradation

- H2O + Glycogen → Maltose + Amylotriose in the extracellular space. debranching enzyme, glycogen α-1,6-glucanohydrolase (EC 3.2.1.68), encoded by CP048627_1_72.
Subsystem: trehalose biosynthesis V

- H+ + Indoleacetate → CO2 + Skatole in the cytosol. Indoleacetate decarboxylase (EC 4.1.1.115), encoded by CP048627_1_562 or CP048627_1_829.
Subsystem: SKATOLE-PWY-GS